Pathway: Quorum sensing - Bacillus sp. PM8313
KEGG pathway bapm02024
Organism: Bacillus sp. PM8313 (Prokaryotes > Bacteria > Bacilli > Caryophanales)
Derived from the reference map by orthology, which does not show that the pathway is active here.
Only part of this genome's gene assignments is listed here.
Class: Cellular Processes > Cellular community - prokaryotes

## Genes
- secE (K9N56_00665): preprotein translocase subunit SecE [K03073]
- secG (K9N56_19835): preprotein translocase subunit SecG [K03075]
- spo0A (K9N56_14765): two-component system, response regulator, stage 0 sporulation protein A [K07699]
